One subsystem of bin24.mdl (vicru93/Community-scale-metabolic-modelling-in-AD), a genome-scale metabolic model of an organism or community that the file does not name: 20 reactions and 49 genes.
The model file names no subsystems; reactions are grouped by the subsystem or pathway that their identifiers have in BiGG, VMH, KEGG or MetaCyc, so a group may be only a fragment of its pathway.

- ATP + L-Aspartate ⇌ ADP + 4-Phospho-L-aspartate in the cytosol. ATP:L-aspartate 4-phosphotransferase (EC 2.7.2.4), encoded by bin24_SPAdes_re-assembly_contigs.fa_assembly.RAST.CDS.843.
- NADPH + H+ + 4-Phospho-L-aspartate → NADP + Phosphate + L-Aspartate4-semialdehyde in the cytosol. L-Aspartate-4-semialdehyde:NADP+ oxidoreductase (phosphorylating) (EC 1.2.1.11), encoded by bin24_SPAdes_re-assembly_contigs.fa_assembly.RAST.CDS.601 and bin24_SPAdes_re-assembly_contigs.fa_assembly.RAST.CDS.1174 and bin24_SPAdes_re-assembly_contigs.fa_assembly.RAST.CDS.1174_mRNA and bin24_SPAdes_re-assembly_contigs.fa_assembly.RAST.CDS.601_mRNA.
- NAD + L-Homoserine ⇌ NADH + H+ + L-Aspartate4-semialdehyde in the cytosol. L-Homoserine:NAD+ oxidoreductase (EC 1.1.1.3), encoded by bin24_SPAdes_re-assembly_contigs.fa_assembly.RAST.CDS.843.
- NADP + L-Homoserine ⇌ NADPH + H+ + L-Aspartate4-semialdehyde in the cytosol. L-Homoserine:NADP+ oxidoreductase (EC 1.1.1.3), encoded by bin24_SPAdes_re-assembly_contigs.fa_assembly.RAST.CDS.843.
- H2O + O2 + Sarcosine → H2O2 + Glycine + Formaldehyde in the cytosol. Sarcosine:oxygen oxidoreductase (demethylating) (EC 1.5.3.1), encoded by bin24_SPAdes_re-assembly_contigs.fa_assembly.RAST.CDS.21_mRNA and bin24_SPAdes_re-assembly_contigs.fa_assembly.RAST.CDS.1172_mRNA and bin24_SPAdes_re-assembly_contigs.fa_assembly.RAST.CDS.21 and bin24_SPAdes_re-assembly_contigs.fa_assembly.RAST.CDS.1172.
- H2O + Glycine + 5-10-Methylenetetrahydrofolate ⇌ L-Serine + Tetrahydrofolate in the cytosol. 5,10-Methylenetetrahydrofolate:glycine hydroxymethyltransferase (EC 2.1.2.1), encoded by bin24_SPAdes_re-assembly_contigs.fa_assembly.RAST.CDS.1603 and bin24_SPAdes_re-assembly_contigs.fa_assembly.RAST.CDS.1603_mRNA.
- Glyoxalate + L-Serine ⇌ Glycine + Hydroxypyruvate in the cytosol. L-Serine:glyoxylate aminotransferase (EC 2.6.1.45), encoded by bin24_SPAdes_re-assembly_contigs.fa_assembly.RAST.CDS.1691_mRNA and bin24_SPAdes_re-assembly_contigs.fa_assembly.RAST.CDS.1691.
- Glycine + H+ + Lipoylprotein → CO2 + S-Aminomethyldihydrolipoylprotein in the cytosol. glycine:lipoylprotein oxidoreductase (decarboxylating and acceptor-aminomethylating) (EC 1.4.4.2), encoded by bin24_SPAdes_re-assembly_contigs.fa_assembly.RAST.CDS.357_mRNA and bin24_SPAdes_re-assembly_contigs.fa_assembly.RAST.CDS.357.
- Tetrahydrofolate + S-Aminomethyldihydrolipoylprotein → NH3 + 5-10-Methylenetetrahydrofolate + Dihydrolipolprotein in the cytosol. S-aminomethyldihydrolipoylprotein:(6S)-tetrahydrofolate aminomethyltransferase (ammonia-forming) (EC 2.1.2.10), encoded by bin24_SPAdes_re-assembly_contigs.fa_assembly.RAST.CDS.358 and bin24_SPAdes_re-assembly_contigs.fa_assembly.RAST.CDS.359 and bin24_SPAdes_re-assembly_contigs.fa_assembly.RAST.CDS.358_mRNA and bin24_SPAdes_re-assembly_contigs.fa_assembly.RAST.CDS.359_mRNA.
- NAD + Dihydrolipolprotein ⇌ NADH + H+ + Lipoylprotein in the cytosol. dihydrolipoylprotein:NAD+ oxidoreductase (EC 1.8.1.4), encoded by bin24_SPAdes_re-assembly_contigs.fa_assembly.RAST.CDS.1455 and bin24_SPAdes_re-assembly_contigs.fa_assembly.RAST.CDS.1455_mRNA.
- L-Threonine ⇌ Glycine + Acetaldehyde in the cytosol. L-threonine acetaldehyde-lyase (glycine-forming) (EC 4.1.2.5), encoded by bin24_SPAdes_re-assembly_contigs.fa_assembly.RAST.CDS.690_mRNA and bin24_SPAdes_re-assembly_contigs.fa_assembly.RAST.CDS.1122_mRNA and bin24_SPAdes_re-assembly_contigs.fa_assembly.RAST.CDS.1122 and bin24_SPAdes_re-assembly_contigs.fa_assembly.RAST.CDS.690.
- L-Allothreonine ⇌ Glycine + Acetaldehyde in the cytosol. L-Allothreonine acetaldehyde-lyase (EC 4.1.2.49, 4.1.2.48, 4.1.2.5), encoded by bin24_SPAdes_re-assembly_contigs.fa_assembly.RAST.CDS.690_mRNA and bin24_SPAdes_re-assembly_contigs.fa_assembly.RAST.CDS.1122_mRNA and bin24_SPAdes_re-assembly_contigs.fa_assembly.RAST.CDS.1122 and bin24_SPAdes_re-assembly_contigs.fa_assembly.RAST.CDS.690.
- Acetyl-CoA + Glycine → CoA + L-2-Amino-acetoacetate in the cytosol. Acetyl-CoA:glycine C-acetyltransferase (EC 2.3.1.29), encoded by bin24_SPAdes_re-assembly_contigs.fa_assembly.RAST.CDS.1591_mRNA and bin24_SPAdes_re-assembly_contigs.fa_assembly.RAST.CDS.1591.
- NAD + L-Threonine ⇌ NADH + H+ + L-2-Amino-acetoacetate in the cytosol. L-Threonine:NAD+ oxidoreductase (EC 1.1.1.103), encoded by bin24_SPAdes_re-assembly_contigs.fa_assembly.RAST.CDS.956.
- Glycine + H+ + Succinyl-CoA → CoA + CO2 + 5-Aminolevulinate in the cytosol. Succinyl-CoA:glycine C-succinyl-transferase(decarboxylating) (EC 2.3.1.37), no gene assigned.
- ATP + L-Homoserine → ADP + H+ + O-Phospho-L-homoserine in the cytosol. ATP:L-homoserine O-phosphotransferase (EC 2.7.1.39), encoded by bin24_SPAdes_re-assembly_contigs.fa_assembly.RAST.CDS.1361 and bin24_SPAdes_re-assembly_contigs.fa_assembly.RAST.CDS.592_mRNA and bin24_SPAdes_re-assembly_contigs.fa_assembly.RAST.CDS.1361_mRNA and bin24_SPAdes_re-assembly_contigs.fa_assembly.RAST.CDS.321_mRNA and bin24_SPAdes_re-assembly_contigs.fa_assembly.RAST.CDS.321 and bin24_SPAdes_re-assembly_contigs.fa_assembly.RAST.CDS.592.
- H2O + O-Phospho-L-homoserine → Phosphate + L-Threonine in the cytosol. O-phospho-L-homoserine phosphate-lyase (adding water;L-threonine-forming) (EC 4.2.99.2, 4.2.3.1), encoded by bin24_SPAdes_re-assembly_contigs.fa_assembly.RAST.CDS.1360 and bin24_SPAdes_re-assembly_contigs.fa_assembly.RAST.CDS.591_mRNA and bin24_SPAdes_re-assembly_contigs.fa_assembly.RAST.CDS.591 and bin24_SPAdes_re-assembly_contigs.fa_assembly.RAST.CDS.1360_mRNA.
- NAD + 3-Phosphoglycerate ⇌ NADH + H+ + 3-Phosphonooxypyruvate in the cytosol. 3-Phospho-D-glycerate:NAD+ 2-oxidoreductase (EC 1.1.1.95), encoded by bin24_SPAdes_re-assembly_contigs.fa_assembly.RAST.CDS.1387_mRNA and bin24_SPAdes_re-assembly_contigs.fa_assembly.RAST.CDS.1736_mRNA and bin24_SPAdes_re-assembly_contigs.fa_assembly.RAST.CDS.1190_mRNA and bin24_SPAdes_re-assembly_contigs.fa_assembly.RAST.CDS.1944_mRNA and bin24_SPAdes_re-assembly_contigs.fa_assembly.RAST.CDS.1736 and bin24_SPAdes_re-assembly_contigs.fa_assembly.RAST.CDS.1190 and bin24_SPAdes_re-assembly_contigs.fa_assembly.RAST.CDS.1387 and bin24_SPAdes_re-assembly_contigs.fa_assembly.RAST.CDS.1944.
- D-Serine → NH3 + Pyruvate in the cytosol. D-serine ammonia-lyase (EC 4.3.1.18), encoded by bin24_SPAdes_re-assembly_contigs.fa_assembly.RAST.CDS.61.
- NAD + Choline ⇌ NADH + H+ + Betaine aldehyde in the cytosol. choline dehydrogenase (EC 1.1.1.1), encoded by bin24_SPAdes_re-assembly_contigs.fa_assembly.RAST.CDS.685 and bin24_SPAdes_re-assembly_contigs.fa_assembly.RAST.CDS.685_mRNA.

Subsystem: Glycine, serine and threonine metabolism